One subsystem of SRR9220767.asm1 (Gibbons-Lab/2021_microbiome_course_data), a genome-scale metabolic model of an organism or community that the file does not name: 8 reactions and 8 genes.
The model file names no subsystems; reactions are grouped by the subsystem or pathway that their identifiers have in BiGG, VMH, KEGG or MetaCyc, so a group may be only a fragment of its pathway.

1. 3-hydroxyacyl-CoA dehydratase (3-hydroxyisobutyryl-CoA) (mitochondria), EC 4.2.1.17
   2-Methylprop-2-enoyl-CoA + H2O → (S)-3-Hydroxyisobutyryl-CoA  (cytosol)
   Genes: k141_15_188

2. 2-oxoisovalerate dehydrogenase (acylating; 4-methyl-2-oxopentaoate), EC 1.2.1.25
   4-Methyl-2-oxopentanoate + CoA + NAD+ ⇌ CO2 + Isovaleryl-CoA + NADH  (cytosol)
   Genes: k141_46_48 or (k141_46_47 and k141_46_48 and k141_46_49) or (k141_46_47 and k141_46_48 and k141_46_50) or (k141_46_48 and k141_46_49 and k141_46_50) or (k141_46_47 and k141_46_48 and k141_46_49 and k141_46_50)

3. 2-oxoisovalerate dehydrogenase (acylating; 3-methyl-2-oxobutanoate), EC 1.2.1.25
   3-Methyl-2-oxobutanoate + CoA + NAD+ → CO2 + Isobutyryl-CoA + NADH  (cytosol)
   Genes: k141_46_48 or (k141_46_47 and k141_46_48 and k141_46_49) or (k141_46_47 and k141_46_48 and k141_46_50) or (k141_46_48 and k141_46_49 and k141_46_50) or (k141_46_47 and k141_46_48 and k141_46_49 and k141_46_50)

4. 2-oxoisovalerate dehydrogenase (acylating; 3-methyl-2-oxopentanoate), EC 1.2.1.25
   (S)-3-Methyl-2-oxopentanoate + CoA + NAD+ → 2-Methylbutanoyl-CoA + CO2 + NADH  (cytosol)
   Genes: k141_46_48 or (k141_46_47 and k141_46_48 and k141_46_49) or (k141_46_47 and k141_46_48 and k141_46_50) or (k141_46_48 and k141_46_49 and k141_46_50) or (k141_46_47 and k141_46_48 and k141_46_49 and k141_46_50)

5. 2-oxoisovalerate dehydrogenase (acylating; 3-methyl-2-oxopentanoate), EC 1.3.99.3
   2-Methylbutanoyl-CoA + FAD → Trans-2-Methylbut-2-enoyl-CoA + FADH2  (cytosol)

6. 2 Methylprop 2 enoyl CoA  2 Methylbut 2 enoyl CoA, EC 4.2.1.17
   Trans-2-Methylbut-2-enoyl-CoA + H2O → (S)-3-Hydroxy-2-methylbutyryl-CoA  (cytosol)
   Genes: k141_15_188

7. 3 hydroxyacyl CoA dehydrogenase  2 Methylacetoacetyl CoA, EC 1.1.1.178, 1.1.1.35
   (S)-3-Hydroxy-2-methylbutyryl-CoA + NAD+ ⇌ 2-Methyl-3-acetoacetyl-CoA + H+ + NADH  (cytosol)
   Genes: k141_20_159 or k141_30_34

8. 2-Methylacetyl-CoA thiolase, EC 2.3.1.16, 2.3.1.9
   2-Methyl-3-acetoacetyl-CoA + CoA → Acetyl-CoA + Propanoyl-CoA  (cytosol)
   Genes: k141_33_49

Subsystem: Valine, leucine and isoleucine degradation